A KEGG organism pathway
Organism: Bifidobacterium longum subsp. infantis 157F (Prokaryotes > Bacteria > Actinomycetota > Bifidobacterium)
Derived from the reference map by orthology, which does not show that the pathway is active here.

Reactions
  2-Oxo-3-hydroxy-4-phosphobutanoate <=> O-Phospho-4-hydroxy-L-threonine. O-Phospho-4-hydroxy-L-threonine + 2-Oxoglutarate <=> 2-Oxo-3-hydroxy-4-phosphobutanoate + L-Glutamate (R05085, EC 2.6.1.52). Catalysed by phosphoserine aminotransferase: BLIF_1673.
  D-Ribose 5-phosphate + D-Glyceraldehyde 3-phosphate + L-Glutamine => Pyridoxal phosphate. D-Ribose 5-phosphate + D-Glyceraldehyde 3-phosphate + L-Glutamine <=> Pyridoxal phosphate + L-Glutamate + 3 H2O + Orthophosphate (R10089, EC 4.3.3.6). Catalysed by pyridoxal 5'-phosphate synthase pdxS subunit: BLIF_0484; pyridoxal 5'-phosphate synthase pdxT subunit: BLIF_0485.
  O-Phospho-4-hydroxy-L-threonine => 4-Hydroxy-L-threonine. O-Phospho-4-hydroxy-L-threonine + H2O <=> 4-Hydroxy-L-threonine + Orthophosphate (R05086, EC 4.2.3.1). Catalysed by threonine synthase: BLIF_0602.
  Pyridoxal => Pyridoxal phosphate. ATP + Pyridoxal <=> ADP + Pyridoxal phosphate (R00174, EC 2.7.1.35). Catalysed by pyridoxine kinase: BLIF_0714.
  Pyridoxine => Pyridoxine phosphate. ATP + Pyridoxine <=> ADP + Pyridoxine phosphate (R01909, EC 2.7.1.35). Catalysed by pyridoxine kinase: BLIF_0714.
  Pyridoxamine => Pyridoxamine phosphate. ATP + Pyridoxamine <=> ADP + Pyridoxamine phosphate (R02493, EC 2.7.1.35). Catalysed by pyridoxine kinase: BLIF_0714.

This pathway is Vitamin B6 metabolism - Bifidobacterium longum subsp. infantis 157F.
KEGG pathway blf00750
Class: Metabolism > Metabolism of cofactors and vitamins

Modules complete in this genome
  Pyridoxal phosphate biosynthesis, R5P + glyceraldehyde-3P + glutamine => pyridoxal-P (M00916)
